Pathway: Citrate cycle (TCA cycle) - Leptolyngbya sp. 7M
KEGG pathway lept00020
Organism: Leptolyngbya sp. 7M (Prokaryotes > Bacteria > Cyanobacteriota > Leptolyngbya)
The steps and any description are KEGG's general ones. This genome's genes are matched to them by orthology.
Only part of this genome's gene assignments is listed here.
Class: Metabolism > Carbohydrate metabolism

[Reactions]
* Acetyl-CoA + Oxaloacetate <=> Citrate. Citrate + CoA <=> Acetyl-CoA + H2O + Oxaloacetate (R00351, EC 2.3.3.5). Catalysed by 2-methylcitrate synthase: JVX88_00055.
* 2-Oxoglutarate <=> Succinyl-CoA. 2 Reduced ferredoxin + Succinyl-CoA + CO2 + 2 H+ <=> 2 Oxidized ferredoxin + 2-Oxoglutarate + CoA (R01197, EC 1.2.7.11, 1.2.7.3). Catalysed by 2-oxoglutarate/2-oxoacid ferredoxin oxidoreductase subunit alpha: JVX88_25470.
* Fumarate <=> (S)-Malate. (S)-Malate <=> Fumarate + H2O (R01082, EC 4.2.1.2). Catalysed by fumarate hydratase, class II: fumC (JVX88_11765).
* (S)-Malate <=> Oxaloacetate. (S)-Malate + NAD+ <=> Oxaloacetate + NADH + H+ (R00342, EC 1.1.1.37). Catalysed by malate dehydrogenase: mdh (JVX88_21105), mdh (JVX88_37550).
* Pyruvate <=> Acetyl-CoA. 2 Reduced ferredoxin + Acetyl-CoA + CO2 + 2 H+ <=> 2 Oxidized ferredoxin + Pyruvate + CoA (R01196, EC 1.2.7.11). Catalysed by 2-oxoglutarate/2-oxoacid ferredoxin oxidoreductase subunit alpha: JVX88_25470.
* Pyruvate + Thiamin diphosphate => 2-(alpha-Hydroxyethyl)thiamine diphosphate. Pyruvate + Thiamin diphosphate <=> 2-(alpha-Hydroxyethyl)thiamine diphosphate + CO2 (R00014, EC 1.2.4.1). Catalysed by pyruvate dehydrogenase E1 component subunit beta: JVX88_37885.
* 2-(alpha-Hydroxyethyl)thiamine diphosphate + Enzyme N6-(lipoyl)lysine <=> [Dihydrolipoyllysine-residue acetyltransferase] S-acetyldihydrolipoyllysine + Thiamin diphosphate (R03270, EC 1.2.4.1). Catalysed by pyruvate dehydrogenase E1 component subunit beta: JVX88_37885.
* Oxaloacetate => Phosphoenolpyruvate. GTP + Oxaloacetate <=> GDP + Phosphoenolpyruvate + CO2 (R00431, EC 4.1.1.32). Catalysed by phosphoenolpyruvate carboxykinase (GTP): JVX88_07585.
* Oxaloacetate => Phosphoenolpyruvate. ITP + Oxaloacetate <=> IDP + Phosphoenolpyruvate + CO2 (R00726, EC 4.1.1.32). Catalysed by phosphoenolpyruvate carboxykinase (GTP): JVX88_07585.

[Modules complete in this genome]
* Citrate cycle, first carbon oxidation, oxaloacetate => 2-oxoglutarate (M00010)
* Citrate cycle, second carbon oxidation, 2-oxoglutarate => oxaloacetate (M00011)
* Gluconeogenesis, oxaloacetate => fructose-6P (M00003)
